Sedoheptulose Bisphosphate Bypass (SMP0499720)

Organism: Prevotella copri
Category: Metabolite Pathway / Metabolic
Propagated by homology from SMP0002110

Description:
Sedoheptulose bisphospate bypass pathway demonstrates a series of reaction that form D-Erythrose 4-phosphate for pentose phosphate pathway and glycerone phosphate for glycolysis and pyruvate dehydrogenase pathway. D-Sedoheptulose 7-phosphate is obtained from pentose phosphate pathway, which later converted to sedoheptulose 1,7-bisphosphate via 6-phosphofructokinase-1. Fructose-bisphosphate aldolase class 2 catalyzes sedoheptulose 1,7-bisphosphate to form D-Erythrose 4-phosphate and pyruvate dehydrogenase.